Citrate cycle (TCA cycle) in Lactiplantibacillus plantarum ZJ316
Subsystem of 1284663.3 (emmamglass/PATHGENN), a genome-scale metabolic model of Lactiplantibacillus plantarum ZJ316. It holds 3 reactions and 10 genes.
The model file names no subsystems; reactions are grouped by the subsystem or pathway that their identifiers have in BiGG, VMH, KEGG or MetaCyc, so a group may be only a fragment of its pathway.
Identifiers like lpx:ASU28_14005 are KEGG genes, often of other species, which seem to stand in for this genome's matching genes.

- Succinate + Q <=> Fumarate + QH2 in the cytosol. Complex_II (EC 1.3.5.1), encoded by lpx:ASU28_14005 or lpt:zj316_2982 or lpt:zj316_1149 or lpt:zj316_0430 or fpra:CG447_11730 or lpd:AYR62_15150 or lpl:lp_3491 or crn:CAR_c23730.
- L-Malate <=> H2O + Fumarate in the cytosol. Fumarate Hydratase (EC 4.2.1.2), encoded by lpt:zj316_1148.
- ATP + Pyruvate + H2CO3 => ADP + Phosphate + Oxaloacetate + H+ in the cytosol. Pyruvic Carboxylase (EC 6.4.1.1), encoded by lpt:zj316_2137.

Genes: lpx:ASU28_14005, lpt:zj316_2982, lpt:zj316_1149, lpt:zj316_0430, fpra:CG447_11730, lpd:AYR62_15150, lpl:lp_3491, crn:CAR_c23730, lpt:zj316_2137, lpt:zj316_1148